Biosynthesis of various plant secondary metabolites - Bacillus sp. 275
KEGG pathway bazs00999
Organism: Bacillus sp. 275 (Prokaryotes > Bacteria > Bacilli > Bacillus)
Genes are placed on KEGG's reference pathway by orthology. The organism may not use every step.
Class: Metabolism > Biosynthesis of other secondary metabolites

Reactions:
- L-Methionine => S-Adenosyl-L-methionine. Orthophosphate + Diphosphate + S-Adenosyl-L-methionine <=> ATP + L-Methionine + H2O (R00177, EC 2.5.1.6). Catalysed by S-adenosylmethionine synthetase: BZ167_15190.
- 3-Dehydroshikimate => 3,5-Dehydroshikimate. 3-Dehydroshikimate + NADP+ <=> 3,5-Dehydroshikimate + NADPH + H+ (R12885, EC 1.1.1.25). Catalysed by shikimate dehydrogenase: BZ167_17110.
